# De Novo Triacylglycerol Biosynthesis TG(18:1(9Z)/18:1(11Z)/18:2(9Z,12Z)) (SMP0016071, PW016946)

Organism: Homo sapiens
Category: Metabolite Pathway / Metabolic

## Description
A triglyceride (TG, triacylglycerol, TAG, or triacylglyceride) is an ester derived from glycerol and three fatty acids. Triglycerides are the main constituents of body fat in humans and other animals, as well as vegetable fat. They are also present in the blood to enable the bidirectional transference of adipose fat and blood glucose from the liver, and are a major component of human skin oils. (Wikipedia) De novo biosynthesis of triglycerides is also known as the phosphatidic acid pathway, and it is mainly associated with the liver and adipose tissue. All membrane-localized enzymes are coloured dark green in the image. First, dihydroxyacetone phosphate (or glycerone phosphate) from glycolysis is used by the cytosolic enzyme glycerol-3-phosphate dehydrogenase [NAD(+)] to synthesize sn-glycerol 3-phosphate. Second, the mitochondrial outer membrane enzyme glycerol-3-phosphate acyltransferase esterifies an acyl-group to the sn-1 position of sn-glycerol 3-phosphate to form 1-acyl-sn-glycerol 3-phosphate (lysophosphatidic acid or LPA). The next three steps are localized to the endoplasmic reticulum membrane. The enzyme 1-acyl-sn-glycerol-3-phosphate acyltransferase converts LPA into phosphatidic acid (1,2-diacyl-sn-glycerol 3-phosphate) by esterifying an acyl-group to the sn-2 position of the glycerol backbone. Next, magnesium-dependent phosphatidate phosphatase catalyzes the conversion of phosphatidic acid into diacylglycerol. Last, the enzyme diacylglycerol O-acyltransferase synthesizes triacylglycerol from diacylglycerol and a fatty acyl-CoA.

## Proteins
1-acyl-sn-glycerol-3-phosphate acyltransferase alpha (AGPAT1, Q99943); Diacylglycerol O-acyltransferase 1 (DGAT1, O75907); Glycerol-3-phosphate acyltransferase 1, mitochondrial (GPAM, Q9HCL2); Glycerol-3-phosphate dehydrogenase [NAD(+)], cytoplasmic (GPD1, P21695); Phosphatidate phosphatase LPIN1 (LPIN1, Q14693)

## Metabolites
Coenzyme A; DG(18:1(9Z)/18:1(11Z)/0:0); Dihydroxyacetone phosphate; Glycerol 3-phosphate; Hydrogen Ion; LPA(18:1(9Z)/0:0); Linoleoyl-CoA; NAD; NADH; Oleoyl-CoA; PA(18:1(9Z)/18:1(11Z)); Phosphate; TG(18:1(9Z)/18:1(11Z)/18:2(9Z,12Z))[iso6]; Water; cis-Vaccenoyl-CoA

## Reactions
1. NADH + Dihydroxyacetone phosphate + Hydrogen Ion => NAD + Glycerol 3-phosphate; enzyme: Glycerol-3-phosphate dehydrogenase [NAD(+)], cytoplasmic (GPD1)
2. Oleoyl-CoA + Glycerol 3-phosphate => Coenzyme A + LPA(18:1(9Z)/0:0); enzyme: Glycerol-3-phosphate acyltransferase 1, mitochondrial (GPAM)
3. LPA(18:1(9Z)/0:0) + cis-Vaccenoyl-CoA => Coenzyme A + PA(18:1(9Z)/18:1(11Z)); enzyme: 1-acyl-sn-glycerol-3-phosphate acyltransferase alpha (AGPAT1)
4. Water + PA(18:1(9Z)/18:1(11Z)) => DG(18:1(9Z)/18:1(11Z)/0:0) + Phosphate; enzyme: Phosphatidate phosphatase LPIN1 (LPIN1)
5. Linoleoyl-CoA + DG(18:1(9Z)/18:1(11Z)/0:0) => Coenzyme A + TG(18:1(9Z)/18:1(11Z)/18:2(9Z,12Z))[iso6]; enzyme: Diacylglycerol O-acyltransferase 1 (DGAT1)

## Linked pathways
Glycolysis via Dihydroxyacetone phosphate

## References
PMID 18238778, PMID 21873652, PMID 16214399, PMID 8944226, PMID 24549054, PMID 7772607, PMID 14702039, PMID 17974005